One subsystem of KBase model GCF_001421015.2, a genome-scale metabolic model of Paenibacillus bovis: 5 reactions and 6 genes.
The model file names no subsystems; reactions are grouped by the subsystem or pathway that their identifiers have in BiGG, VMH, KEGG or MetaCyc, so a group may be only a fragment of its pathway.

1. 2-phenylacetamide amidohydrolase, EC 3.5.1.4
   H2O + H+ + 2-Phenylacetamide <=> NH3 + PACT  (cytosol)
   Genes: AR543_RS04995 and AR543_RS16345
   KEGG R02540

2. acetaldehyde:NAD+ oxidoreductase (CoA-acetylating), EC 1.2.1.10
   NAD + CoA + Acetaldehyde <=> NADH + Acetyl-CoA + H+  (cytosol)
   Genes: AR543_RS17180
   KEGG R00228

3. (S)-3-hydroxyacyl-CoA:NAD+ oxidoreductase, EC 1.1.1.157, 1.1.1.35
   NAD + 4 H+ + (3S)-3-Hydroxyadipyl-CoA <=> NADH + 3-Oxoadipyl-CoA  (cytosol)
   Genes: AR543_RS16405
   KEGG R06941

4. 4-hydroxy-2-oxopentanoate pyruvate-lyase (acetaldehyde-forming), EC 4.1.3.39
   Pyruvate + Acetaldehyde <=> 4-Hydroxy-2-oxovalerate  (cytosol)
   Genes: AR543_RS09280
   KEGG R00750

5. L-Phenylalanine:2-oxoglutarate aminotransferase, EC 2.6.1.1, 2.6.1.5, 2.6.1.57
   2-Oxoglutarate + L-Phenylalanine <=> L-Glutamate + Phenylpyruvate  (cytosol)
   Genes: AR543_RS16590
   KEGG R00694

Genes: AR543_RS04995, AR543_RS16345, AR543_RS17180, AR543_RS16405, AR543_RS09280, AR543_RS16590

Subsystem: Phenylalanine metabolism